Lactobacillus rhamnosus strain Lrh12 (Tjmoutinho/Lactobacillus): Lysine biosynthesis
Organism: Lacticaseibacillus rhamnosus
8 reactions and 7 genes.
The model file names no subsystems; reactions are grouped by the subsystem or pathway that their identifiers have in BiGG, VMH, KEGG or MetaCyc, so a group may be only a fragment of its pathway.

1. Acetyl-L,L-diaminopimelate aminotransferase (rxn03086_c), EC 2.6.1.-
   2-Oxoglutarate + N-acetyl-LL-2,6-diaminopimelate <-> L-Glutamate + L-2-Acetamido-6-oxopimelate  (cytosol)
   Genes: 47715_._169_._peg_._1630 or 47715_._169_._peg_._3153 or 47715_._169_._peg_._3154

2. Acetyl-CoA:L-2,3,4,5-tetrahydrodipicolinate N2-acetyltransferase (rxn03030_c), EC 2.3.1.89
   H2O + Acetyl-CoA + tetrahydrodipicolinate <-> CoA + L-2-Acetamido-6-oxopimelate  (cytosol)
   Genes: 47715_._169_._peg_._933

3. N6-Acetyl-LL-2,6-diaminoheptanedioate amidohydrolase (rxn01972_c), EC 3.5.1.47
   H2O + N-acetyl-LL-2,6-diaminopimelate <-> Acetate + LL-2,6-Diaminopimelate  (cytosol)
   Genes: 47715_._169_._peg_._932

4. LL-2,6-Diaminoheptanedioate 2-epimerase (rxn01974_c), EC 5.1.1.7
   LL-2,6-Diaminopimelate <-> meso-2,6-Diaminopimelate  (cytosol)
   Genes: 47715_._169_._peg_._937

5. meso-2,6-diaminoheptanedioate carboxy-lyase (L-lysine-forming) (rxn00313_c), EC 4.1.1.20
   H+ + meso-2,6-Diaminopimelate <-> CO2 + L-Lysine  (cytosol)
   Genes: 47715_._169_._peg_._934

6. UDP-N-acetylmuramoyl-L-alanyl-D-glutamate:(L)-meso-2,6-diaminoheptanedioate gamma-ligase (ADP-forming) (rxn02011_c), EC 6.3.2.13
   ATP + meso-2,6-Diaminopimelate + UDP-N-acetylmuramoyl-L-alanyl-D-glutamate -> ADP + Phosphate + H+ + UDP-N-acetylmuramoyl-L-alanyl-D-gamma-glutamyl-meso-2-6-diaminopimelate  (cytosol)

7. UDP-N-acetylmuramoyl-L-alanyl-D-glutamyl-meso-2,6-diaminoheptanedioate:D-alanyl-D-alanine ligase(ADP-forming) (rxn03164_c), EC 6.3.2.10, 6.3.2.15
   ATP + Ala-Ala + UDP-N-acetylmuramoyl-L-alanyl-D-gamma-glutamyl-meso-2-6-diaminopimelate -> ADP + Phosphate + H+ + UDP-N-acetylmuramoyl-L-alanyl-D-glutamyl-6-carboxy-L-lysyl-D-alanyl- D-alanine  (cytosol)

8. rxn03012 (rxn03012_c), EC 3.5.99.-
   L-2-Amino-6-oxopimelate -> H2O + H+ + tetrahydrodipicolinate  (cytosol)